One subsystem of EMBL GEMs Mycoplasma hominis ATCC 23114, a genome-scale metabolic model of Mycoplasma hominis ATCC 23114: 6 reactions.
The model file names no subsystems; reactions are grouped by the subsystem or pathway that their identifiers have in BiGG, VMH, KEGG or MetaCyc, so a group may be only a fragment of its pathway.

1. Chorismate mutase, EC 5.4.99.5
   Chorismate -> Prephenate  (cytosol)

2. Prephenate dehydratase, EC 4.2.1.91
   H+ + Prephenate -> CO2 + H2O + Phenylpyruvate  (cytosol)

3. Phenylalanine transaminase, EC 2.6.1.9
   2-Oxoglutarate + L-Phenylalanine <-> L-Glutamate + Phenylpyruvate  (cytosol)

4. 3-deoxy-D-arabino-heptulosonate 7-phosphate synthetase, EC 2.5.1.54
   D-Erythrose 4-phosphate + H2O + Phosphoenolpyruvate -> 2-Dehydro-3-deoxy-D-arabino-heptonate 7-phosphate + Phosphate  (cytosol)

5. 3-dehydroquinate synthase, EC 4.2.3.4
   2-Dehydro-3-deoxy-D-arabino-heptonate 7-phosphate -> 3-Dehydroquinate + Phosphate  (cytosol)

6. Quinate dehydrogenase, EC 1.1.1.282
   NAD+ + Quinate <-> 3-Dehydroquinate + 2 H+ + NADH  (cytosol)

Subsystem: Tyrosine, Tryptophan, and Phenylalanine Metabolism